fatty acid beta-oxidation II (peroxisome) in Dietzia maris
Subsystem of 37915.26 (emmamglass/ProbioticsAndWomensHealth), a genome-scale metabolic model of Dietzia maris. It holds 3 reactions and 29 genes.
The model file names no subsystems; reactions are grouped by the subsystem or pathway that their identifiers have in BiGG, VMH, KEGG or MetaCyc, so a group may be only a fragment of its pathway.
Identifiers like dpc:A6048_15935 are KEGG genes, often of other species, which seem to stand in for this genome's matching genes.

reaction | equation | compartment | EC | gene rule | PMID
Acyl-Coa Oxidase | Myristoyl-CoA + O2 => H2O2 + (2E)-Tetradecenoyl-CoA | cytosol | 1.3.3.6 | dpc:A6048_15935 or rpa:RPA1709 or eke:EK0264_13625 or dit:C3V38_08515 or rpa:RPA1710 or dlu:A6035_05125 or dein:DAAJ005_01460 or dlu:A6035_15050 or otr:OTERR_22130 or rha:RHA1_ro10306 or dit:C3V38_11985 or dit:C3V38_00370 or dlu:A6035_02855 or dpc:A6048_13125 or dlu:A6035_02850 or fre:Franean1_4497 or mhas:MHAS_01396 or dit:C3V38_01715 or jte:ASJ30_02600 or adk:Alide2_0084 or dit:C3V38_10915 or rca:Rcas_1889 | -
Acyl-Coa Oxidase | O2 + Palmitoyl-CoA => (2E)-Hexadecenoyl-CoA + H2O2 | cytosol | 1.3.3.6 | dpc:A6048_15935 or rpa:RPA1709 or eke:EK0264_13625 or dit:C3V38_08515 or rpa:RPA1710 or dlu:A6035_05125 or dein:DAAJ005_01460 or dlu:A6035_15050 or otr:OTERR_22130 or rha:RHA1_ro10306 or dit:C3V38_11985 or dit:C3V38_00370 or dlu:A6035_02855 or dpc:A6048_13125 or dlu:A6035_02850 or fre:Franean1_4497 or mhas:MHAS_01396 or dit:C3V38_01715 or jte:ASJ30_02600 or adk:Alide2_0084 or dit:C3V38_10915 or rca:Rcas_1889 | -
Acyl-Coa Oxidase | Hexanoyl-CoA + O2 => (2E)-Hexenoyl-CoA + H2O2 | cytosol | 1.3.3.6 | dpc:A6048_15935 or rpa:RPA1709 or eke:EK0264_13625 or bmb:BruAb1_1314 or dit:C3V38_08515 or amt:Amet_3091 or rpa:RPA1710 or dlu:A6035_05125 or dein:DAAJ005_01460 or dlu:A6035_15050 or otr:OTERR_22130 or rha:RHA1_ro10306 or dit:C3V38_11985 or dit:C3V38_00370 or dlu:A6035_02855 or gps:C427_1949 or sje:AAV35_002160 or ctc:CTC_01387 or vil:CFK37_07720 or dpc:A6048_13125 or dlu:A6035_02850 or fre:Franean1_4497 or mhas:MHAS_01396 or dit:C3V38_01715 or jte:ASJ30_02600 or adk:Alide2_0084 or dit:C3V38_10915 or rca:Rcas_1889 or ank:AnaeK_2192 | -

Genes: dpc:A6048_15935, rpa:RPA1709, eke:EK0264_13625, dit:C3V38_08515, rpa:RPA1710, dlu:A6035_05125, dein:DAAJ005_01460, dlu:A6035_15050, otr:OTERR_22130, rha:RHA1_ro10306, dit:C3V38_11985, dit:C3V38_00370, dlu:A6035_02855, dpc:A6048_13125, dlu:A6035_02850, fre:Franean1_4497, mhas:MHAS_01396, dit:C3V38_01715, jte:ASJ30_02600, adk:Alide2_0084, dit:C3V38_10915, rca:Rcas_1889, bmb:BruAb1_1314, amt:Amet_3091, gps:C427_1949, sje:AAV35_002160, ctc:CTC_01387, vil:CFK37_07720, ank:AnaeK_2192